A KEGG organism pathway
Organism: Pseudoalteromonas xiamenensis (Prokaryotes > Bacteria > other Gammaproteobacteria > Pseudoalteromonas) (part 2 of 7)
Genes are placed on KEGG's reference pathway by orthology. The organism may not use every step.

Reaction sequence 7
Step 8: Adenosine-GDP-cobinamide + alpha-Ribazole <=> Cobamide coenzyme. Cobamide coenzyme + GMP <=> Adenosine-GDP-cobinamide + alpha-Ribazole (R05223, EC 2.7.8.26). Catalysed by adenosylcobinamide-GDP ribazoletransferase: cobS (J5O05_13345).

Reaction sequence 8
Step 1: ADP <=> dADP. dADP + Thioredoxin disulfide + H2O <=> Thioredoxin + ADP (R02017, EC 1.17.4.1). Catalysed by ribonucleoside-diphosphate reductase alpha chain: nrdA (J5O05_00790); ribonucleoside-diphosphate reductase beta chain: nrdB (J5O05_00785).
Step 2: dADP <=> dATP. ATP + dADP <=> ADP + dATP (R01137, EC 2.7.4.6). Catalysed by nucleoside-diphosphate kinase: ndk (J5O05_06900).
Step 3: New starting compound: GDP <=> dGDP. dGDP + Thioredoxin disulfide + H2O <=> GDP + Thioredoxin (R02019, EC 1.17.4.1). Catalysed by ribonucleoside-diphosphate reductase alpha chain: nrdA; ribonucleoside-diphosphate reductase beta chain: nrdB.
Step 4: dGDP <=> dGTP. ATP + dGDP <=> ADP + dGTP (R01857, EC 2.7.4.6). Catalysed by nucleoside-diphosphate kinase: ndk.
Step 5: New starting compound: CDP <=> dCDP. dCDP + Thioredoxin disulfide + H2O <=> Thioredoxin + CDP (R02024, EC 1.17.4.1). Catalysed by ribonucleoside-diphosphate reductase alpha chain: nrdA; ribonucleoside-diphosphate reductase beta chain: nrdB.
Step 6: dCDP <=> dCTP. ATP + dCDP <=> ADP + dCTP (R02326, EC 2.7.4.6). Catalysed by nucleoside-diphosphate kinase: ndk.
Step 7: New starting compound: UDP <=> dUDP. dUDP + Thioredoxin disulfide + H2O <=> Thioredoxin + UDP (R02018, EC 1.17.4.1). Catalysed by ribonucleoside-diphosphate reductase alpha chain: nrdA; ribonucleoside-diphosphate reductase beta chain: nrdB.
Step 8: dUDP <=> dUTP. ATP + dUDP <=> ADP + dUTP (R02331, EC 2.7.4.6). Catalysed by nucleoside-diphosphate kinase: ndk.

Reaction sequence 9
Step 1: L-Glutamyl-tRNA(Glu) <=> (S)-4-Amino-5-oxopentanoate. L-Glutamyl-tRNA(Glu) + NADPH + H+ <=> (S)-4-Amino-5-oxopentanoate + tRNA(Glu) + NADP+ (R04109, EC 1.2.1.70). Catalysed by glutamyl-tRNA reductase: hemA (J5O05_14900).
Step 2: (S)-4-Amino-5-oxopentanoate <=> 5-Aminolevulinate. 5-Aminolevulinate <=> (S)-4-Amino-5-oxopentanoate (R02272, EC 5.4.3.8). Catalysed by glutamate-1-semialdehyde 2,1-aminomutase: J5O05_08235.
Step 3: 5-Aminolevulinate <=> Porphobilinogen. 2 5-Aminolevulinate <=> Porphobilinogen + 2 H2O (R00036, EC 4.2.1.24). Catalysed by porphobilinogen synthase: hemB (J5O05_09065).
Step 4: Porphobilinogen <=> Hydroxymethylbilane. 4 Porphobilinogen + H2O <=> Hydroxymethylbilane + 4 Ammonia (R00084, EC 2.5.1.61). Catalysed by hydroxymethylbilane synthase: hemC (J5O05_09290).
Step 5: Hydroxymethylbilane <=> Uroporphyrinogen III. Hydroxymethylbilane <=> Uroporphyrinogen III + H2O (R03165, EC 4.2.1.75). Catalysed by uroporphyrinogen III methyltransferase / synthase: J5O05_09285.
Step 6: Uroporphyrinogen III <=> Precorrin 2. 2 S-Adenosyl-L-methionine + Uroporphyrinogen III <=> 2 S-Adenosyl-L-homocysteine + Precorrin 2 (R03194, EC 2.1.1.107). Catalysed by uroporphyrin-III C-methyltransferase / precorrin-2 dehydrogenase / sirohydrochlorin ferrochelatase: cobA (J5O05_11690); uroporphyrinogen III methyltransferase / synthase: J5O05_09285.
Step 7: Precorrin 2 <=> Sirohydrochlorin. Precorrin 2 + NAD+ <=> Sirohydrochlorin + NADH + H+ (R03947, EC 1.3.1.76). Catalysed by uroporphyrin-III C-methyltransferase / precorrin-2 dehydrogenase / sirohydrochlorin ferrochelatase: cobA.
Step 8: Sirohydrochlorin <=> Siroheme. Siroheme + 2 H+ <=> Fe2+ + Sirohydrochlorin (R02864, EC 4.99.1.4). Catalysed by uroporphyrin-III C-methyltransferase / precorrin-2 dehydrogenase / sirohydrochlorin ferrochelatase: cobA.

Reaction sequence 10
Step 1: D-Erythrose 4-phosphate <=> 4-Phospho-D-erythronate. D-Erythrose 4-phosphate + NAD+ + H2O <=> 4-Phospho-D-erythronate + NADH + H+ (R01825, EC 1.2.1.72). Catalysed by D-erythrose 4-phosphate dehydrogenase: epd (J5O05_12690).
Step 2: 4-Phospho-D-erythronate <=> 2-Oxo-3-hydroxy-4-phosphobutanoate. 4-Phospho-D-erythronate + NAD+ <=> 2-Oxo-3-hydroxy-4-phosphobutanoate + NADH + H+ (R04210, EC 1.1.1.290). Catalysed by erythronate-4-phosphate dehydrogenase: J5O05_03690.
Step 3: 2-Oxo-3-hydroxy-4-phosphobutanoate <=> O-Phospho-4-hydroxy-L-threonine. O-Phospho-4-hydroxy-L-threonine + 2-Oxoglutarate <=> 2-Oxo-3-hydroxy-4-phosphobutanoate + L-Glutamate (R05085, EC 2.6.1.52). Catalysed by phosphoserine aminotransferase: serC (J5O05_00810).
Step 4: O-Phospho-4-hydroxy-L-threonine <=> 2-Amino-3-oxo-4-phosphonooxybutyrate. O-Phospho-4-hydroxy-L-threonine + NAD+ <=> 2-Amino-3-oxo-4-phosphonooxybutyrate + NADH + H+ (R05681, EC 1.1.1.262). Catalysed by 4-hydroxythreonine-4-phosphate dehydrogenase: pdxA (J5O05_13130).
Step 5: 2-Amino-3-oxo-4-phosphonooxybutyrate <=> 3-Amino-2-oxopropyl phosphate. 2-Amino-3-oxo-4-phosphonooxybutyrate <=> 3-Amino-2-oxopropyl phosphate + CO2 (R07406, EC 1.1.1.262). Catalysed by 4-hydroxythreonine-4-phosphate dehydrogenase: pdxA.
Step 6: 3-Amino-2-oxopropyl phosphate <=> Pyridoxine phosphate. 3-Amino-2-oxopropyl phosphate + 1-Deoxy-D-xylulose 5-phosphate <=> Pyridoxine phosphate + Orthophosphate + 2 H2O (R05838, EC 2.6.99.2). Catalysed by pyridoxine 5-phosphate synthase: pdxJ (J5O05_14145).
Step 7: Pyridoxine phosphate <=> Pyridoxal phosphate. Pyridoxine phosphate + Oxygen <=> Hydrogen peroxide + Pyridoxal phosphate (R00278, EC 1.4.3.5). Catalysed by pyridoxamine 5'-phosphate oxidase: pdxH (J5O05_06045).

Reaction sequence 11
Step 1: D-Fructose 6-phosphate <=> D-Glucosamine 6-phosphate. L-Glutamine + D-Fructose 6-phosphate <=> L-Glutamate + D-Glucosamine 6-phosphate (R00768, EC 2.6.1.16). Catalysed by glutamine---fructose-6-phosphate transaminase (isomerizing): glmS (J5O05_09825).
Step 2: D-Glucosamine 6-phosphate <=> alpha-D-Glucosamine 1-phosphate. alpha-D-Glucosamine 1-phosphate <=> D-Glucosamine 6-phosphate (R02060, EC 5.4.2.10). Catalysed by phosphoglucosamine mutase: glmM (J5O05_16430).
Step 3: alpha-D-Glucosamine 1-phosphate <=> N-Acetyl-alpha-D-glucosamine 1-phosphate. Acetyl-CoA + alpha-D-Glucosamine 1-phosphate <=> CoA + N-Acetyl-alpha-D-glucosamine 1-phosphate (R05332, EC 2.3.1.157). Catalysed by bifunctional UDP-N-acetylglucosamine pyrophosphorylase / glucosamine-1-phosphate N-acetyltransferase: glmU (J5O05_09885).
Step 4: N-Acetyl-alpha-D-glucosamine 1-phosphate <=> UDP-N-acetyl-alpha-D-glucosamine. UTP + N-Acetyl-alpha-D-glucosamine 1-phosphate <=> Diphosphate + UDP-N-acetyl-alpha-D-glucosamine (R00416, EC 2.7.7.23). Catalysed by bifunctional UDP-N-acetylglucosamine pyrophosphorylase / glucosamine-1-phosphate N-acetyltransferase: glmU.
Step 5: UDP-N-acetyl-alpha-D-glucosamine <=> UDP-N-acetyl-3-(1-carboxyvinyl)-D-glucosamine. Phosphoenolpyruvate + UDP-N-acetyl-alpha-D-glucosamine <=> UDP-N-acetyl-3-(1-carboxyvinyl)-D-glucosamine + Orthophosphate (R00660, EC 2.5.1.7). Catalysed by UDP-N-acetylglucosamine 1-carboxyvinyltransferase: murA (J5O05_07605).
Step 6: UDP-N-acetyl-3-(1-carboxyvinyl)-D-glucosamine <=> UDP-N-acetylmuramate. UDP-N-acetylmuramate + NAD+ <=> UDP-N-acetyl-3-(1-carboxyvinyl)-D-glucosamine + NADH + H+ (R03191, EC 1.3.1.98). Catalysed by UDP-N-acetylmuramate dehydrogenase: murB (J5O05_09225). Alternatively: UDP-N-acetylmuramate + NADP+ <=> UDP-N-acetyl-3-(1-carboxyvinyl)-D-glucosamine + NADPH + H+ (R03192, EC 1.3.1.98). Catalysed by UDP-N-acetylmuramate dehydrogenase: murB.

Reaction sequence 12
Step 1: 2-Oxoglutarate + Enzyme N6-(lipoyl)lysine => [Dihydrolipoyllysine-residue succinyltransferase] S-succinyldihydrolipoyllysine. 2-Oxoglutarate + Thiamin diphosphate <=> 3-Carboxy-1-hydroxypropyl-ThPP + CO2 (R00621, EC 1.2.4.2). Catalysed by 2-oxoglutarate dehydrogenase E1 component: J5O05_00585. Then: 3-Carboxy-1-hydroxypropyl-ThPP + Enzyme N6-(lipoyl)lysine <=> [Dihydrolipoyllysine-residue succinyltransferase] S-succinyldihydrolipoyllysine + Thiamin diphosphate (R03316, EC 1.2.4.2). Catalysed by 2-oxoglutarate dehydrogenase E1 component: J5O05_00585. Alternatively: 2-Oxoglutarate + Enzyme N6-(lipoyl)lysine <=> [Dihydrolipoyllysine-residue succinyltransferase] S-succinyldihydrolipoyllysine + CO2 (R01700, EC 1.2.4.2). Catalysed by 2-oxoglutarate dehydrogenase E1 component: J5O05_00585.
Step 2: [Dihydrolipoyllysine-residue succinyltransferase] S-succinyldihydrolipoyllysine => Succinyl-CoA + Enzyme N6-(dihydrolipoyl)lysine. Succinyl-CoA + Enzyme N6-(dihydrolipoyl)lysine <=> CoA + [Dihydrolipoyllysine-residue succinyltransferase] S-succinyldihydrolipoyllysine (R02570, EC 2.3.1.61). Catalysed by 2-oxoglutarate dehydrogenase E2 component (dihydrolipoamide succinyltransferase): odhB (J5O05_00590).
Step 3: Enzyme N6-(dihydrolipoyl)lysine <=> Enzyme N6-(lipoyl)lysine. Enzyme N6-(dihydrolipoyl)lysine + NAD+ <=> Enzyme N6-(lipoyl)lysine + NADH + H+ (R07618, EC 1.8.1.4). Catalysed by dihydrolipoyl dehydrogenase: lpdA (J5O05_06470).
Step 4: Succinyl-CoA <=> Succinate. ATP + Succinate + CoA <=> ADP + Orthophosphate + Succinyl-CoA (R00405, EC 6.2.1.5). Catalysed by succinyl-CoA synthetase alpha subunit: sucD (J5O05_00600); succinyl-CoA synthetase beta subunit: sucC (J5O05_00595).
Step 5: Succinate <=> Fumarate. Quinone + Succinate <=> Hydroquinone + Fumarate (R02164, EC 1.3.5.1). Catalysed by succinate dehydrogenase flavoprotein subunit: sdhA (J5O05_00575); succinate dehydrogenase iron-sulfur subunit: J5O05_00580; succinate dehydrogenase cytochrome b subunit: sdhC (J5O05_00565); succinate dehydrogenase membrane anchor subunit: sdhD (J5O05_00570).
Step 6: Fumarate <=> (S)-Malate. (S)-Malate <=> Fumarate + H2O (R01082, EC 4.2.1.2). Catalysed by fumarate hydratase, class I: J5O05_03185.
Step 7: (S)-Malate <=> Oxaloacetate. (S)-Malate + NAD+ <=> Oxaloacetate + NADH + H+ (R00342, EC 1.1.1.37). Catalysed by malate dehydrogenase: mdh (J5O05_06430).

Reaction sequence 13
Step 1: Pimeloyl-[acyl-carrier protein] <=> 8-Amino-7-oxononanoate. Pimeloyl-[acyl-carrier protein] + L-Alanine <=> 8-Amino-7-oxononanoate + Acyl-carrier protein + CO2 (R10124, EC 2.3.1.47). Catalysed by 8-amino-7-oxononanoate synthase: J5O05_01510.
Step 2: New starting compound: Pimeloyl-CoA <=> 8-Amino-7-oxononanoate. Pimeloyl-CoA + L-Alanine <=> 8-Amino-7-oxononanoate + CoA + CO2 (R03210, EC 2.3.1.47). Catalysed by 8-amino-7-oxononanoate synthase: J5O05_01510.
Step 3: 8-Amino-7-oxononanoate <=> 7,8-Diaminononanoate. S-Adenosyl-L-methionine + 8-Amino-7-oxononanoate <=> S-Adenosyl-4-methylthio-2-oxobutanoate + 7,8-Diaminononanoate (R03231, EC 2.6.1.62). Catalysed by adenosylmethionine---8-amino-7-oxononanoate aminotransferase: bioA (J5O05_01520).
Step 4: 7,8-Diaminononanoate <=> Dethiobiotin. ATP + 7,8-Diaminononanoate + CO2 <=> ADP + Orthophosphate + Dethiobiotin (R03182, EC 6.3.3.3). Catalysed by dethiobiotin synthetase: bioD (J5O05_01500).
Step 5: Dethiobiotin <=> Biotin. Dethiobiotin + Sulfur donor + 2 S-Adenosyl-L-methionine + 2 e- + 2 H+ <=> Biotin + 2 L-Methionine + 2 5'-Deoxyadenosine (R01078, EC 2.8.1.6). Catalysed by biotin synthase: bioB (J5O05_01515).

Reaction sequence 14
Step 1: IMP <=> N6-(1,2-Dicarboxyethyl)-AMP. GTP + IMP + L-Aspartate <=> GDP + Orthophosphate + N6-(1,2-Dicarboxyethyl)-AMP (R01135, EC 6.3.4.4). Catalysed by adenylosuccinate synthase: J5O05_06765.
Step 2: N6-(1,2-Dicarboxyethyl)-AMP <=> AMP. N6-(1,2-Dicarboxyethyl)-AMP <=> Fumarate + AMP (R01083, EC 4.3.2.2). Catalysed by adenylosuccinate lyase: purB (J5O05_01880).
Step 3: AMP <=> ADP. ATP + AMP <=> 2 ADP (R00127, EC 2.7.4.3). Catalysed by adenylate kinase: adk (J5O05_03080).
Step 4: ADP <=> ATP. ATP + NDP <=> ADP + Nucleoside triphosphate (R00331, EC 2.7.4.6). Catalysed by nucleoside-diphosphate kinase: ndk.

Reaction sequence 15
Step 1: L-Arginine <=> Agmatine. L-Arginine <=> Agmatine + CO2 (R00566, EC 4.1.1.19). Catalysed by arginine decarboxylase: speA (J5O05_14980).
Step 2: Agmatine <=> Putrescine. Agmatine + H2O <=> Putrescine + Urea (R01157, EC 3.5.3.11). Catalysed by agmatinase: J5O05_19795.
Step 3: New starting compound: S-Adenosyl-L-methionine <=> S-Adenosylmethioninamine. S-Adenosyl-L-methionine + H+ <=> S-Adenosylmethioninamine + CO2 (R00178, EC 4.1.1.50). Catalysed by S-adenosylmethionine decarboxylase: speD (J5O05_11395).
Step 4: S-Adenosylmethioninamine + Putrescine <=> Spermidine. S-Adenosylmethioninamine + Putrescine <=> 5'-Methylthioadenosine + Spermidine (R01920, EC 2.5.1.16). Catalysed by spermidine synthase: speE (J5O05_12180), J5O05_12305.

Reaction sequence 16
Step 1: D-Ribulose 5-phosphate <=> D-Arabinose 5-phosphate. D-Arabinose 5-phosphate <=> D-Ribulose 5-phosphate (R01530, EC 5.3.1.13). Catalysed by arabinose-5-phosphate isomerase: J5O05_07645.
Step 2: D-Arabinose 5-phosphate <=> 3-Deoxy-D-manno-octulosonate 8-phosphate. 3-Deoxy-D-manno-octulosonate 8-phosphate + Orthophosphate <=> Phosphoenolpyruvate + D-Arabinose 5-phosphate + H2O (R03254, EC 2.5.1.55). Catalysed by 2-dehydro-3-deoxyphosphooctonate aldolase (KDO 8-P synthase): kdsA (J5O05_14935).
Step 3: 3-Deoxy-D-manno-octulosonate 8-phosphate <=> 3-Deoxy-D-manno-octulosonate. 3-Deoxy-D-manno-octulosonate 8-phosphate + H2O <=> 3-Deoxy-D-manno-octulosonate + Orthophosphate (R03350, EC 3.1.3.45). Catalysed by 3-deoxy-D-manno-octulosonate 8-phosphate phosphatase (KDO 8-P phosphatase): kdsC (J5O05_07650).
Step 4: 3-Deoxy-D-manno-octulosonate <=> CMP-3-deoxy-D-manno-octulosonate. CTP + 3-Deoxy-D-manno-octulosonate <=> Diphosphate + CMP-3-deoxy-D-manno-octulosonate (R03351, EC 2.7.7.38). Catalysed by 3-deoxy-manno-octulosonate cytidylyltransferase (CMP-KDO synthetase): kdsB (J5O05_00535).

Reaction sequence 17
Step 1: beta-D-Glucose 6-phosphate <=> D-Glucono-1,5-lactone 6-phosphate. Reaction R02736 (zwf), as in step 1 of reaction sequence 3.
Step 2: D-Glucono-1,5-lactone 6-phosphate <=> 6-Phospho-D-gluconate. Reaction R02035 (pgl), as in step 2 of reaction sequence 3.
Step 3: 6-Phospho-D-gluconate <=> 2-Dehydro-3-deoxy-6-phospho-D-gluconate. 6-Phospho-D-gluconate <=> 2-Dehydro-3-deoxy-6-phospho-D-gluconate + H2O (R02036, EC 4.2.1.12). Catalysed by phosphogluconate dehydratase: J5O05_02750.
Step 4: 2-Dehydro-3-deoxy-6-phospho-D-gluconate <=> D-Glyceraldehyde 3-phosphate + Pyruvate (R05605, EC 4.1.2.14). Catalysed by 2-dehydro-3-deoxyphosphogluconate aldolase / (4S)-4-hydroxy-2-oxoglutarate aldolase: eda (J5O05_02745).

Reaction sequence 18
Step 1: Glycine + Lipoylprotein <=> [Protein]-S8-aminomethyldihydrolipoyllysine + CO2 (R03425, EC 1.4.4.2). Catalysed by glycine cleavage system P protein (glycine dehydrogenase): gcvP (J5O05_05375).
Step 2: [Protein]-S8-aminomethyldihydrolipoyllysine + Tetrahydrofolate <=> Dihydrolipoylprotein + 5,10-Methylenetetrahydrofolate + Ammonia (R04125, EC 2.1.2.10). Catalysed by glycine cleavage system T protein (aminomethyltransferase): gcvT (J5O05_05385).
Step 3: Dihydrolipoylprotein <=> Lipoylprotein. Dihydrolipoylprotein + NAD+ <=> Lipoylprotein + NADH + H+ (R03815, EC 1.8.1.4). Catalysed by dihydrolipoyl dehydrogenase: lpdA.
Step 4: From the substrate of step 2: Glycine + Tetrahydrofolate <=> Ammonia + 5,10-Methylenetetrahydrofolate. Glycine + Tetrahydrofolate + NAD+ <=> 5,10-Methylenetetrahydrofolate + Ammonia + CO2 + NADH + H+ (R01221, EC 1.4.1.27). Catalysed by glycine cleavage system P protein (glycine dehydrogenase): gcvP; dihydrolipoyl dehydrogenase: lpdA; glycine cleavage system T protein (aminomethyltransferase): gcvT; glycine cleavage system H protein: gcvH (J5O05_05380).

Reaction sequence 19
Step 1: 3-Methyl-2-oxobutanoic acid + Acetyl-CoA <=> alpha-Isopropylmalate. alpha-Isopropylmalate + CoA <=> Acetyl-CoA + 3-Methyl-2-oxobutanoic acid + H2O (R01213, EC 2.3.3.13). Catalysed by 2-isopropylmalate synthase: leuA (J5O05_10500).
Step 2: alpha-Isopropylmalate => (2R,3S)-3-Isopropylmalate. alpha-Isopropylmalate <=> 2-Isopropylmaleate + H2O (R03968, EC 4.2.1.33). Catalysed by 3-isopropylmalate/(R)-2-methylmalate dehydratase large subunit: leuC (J5O05_10510); 3-isopropylmalate/(R)-2-methylmalate dehydratase small subunit: leuD (J5O05_10515). Then: (2R,3S)-3-Isopropylmalate <=> 2-Isopropylmaleate + H2O (R04001, EC 4.2.1.33). Catalysed by 3-isopropylmalate/(R)-2-methylmalate dehydratase large subunit: leuC; 3-isopropylmalate/(R)-2-methylmalate dehydratase small subunit: leuD.
Step 3: (2R,3S)-3-Isopropylmalate <=> 4-Methyl-2-oxopentanoate. (2R,3S)-3-Isopropylmalate + NAD+ <=> (2S)-2-Isopropyl-3-oxosuccinate + NADH + H+ (R04426, EC 1.1.1.85). Catalysed by 3-isopropylmalate dehydrogenase: leuB (J5O05_10505). Then: 4-Methyl-2-oxopentanoate + CO2 <=> (2S)-2-Isopropyl-3-oxosuccinate (R01652). Non-enzymatic.

Reaction sequence 20 (genes listed for only part of it)
Step 1: Acetyl-CoA <=> Malonyl-CoA. ATP + Acetyl-CoA + HCO3- <=> ADP + Orthophosphate + Malonyl-CoA (R00742, EC 6.4.1.2). Catalysed by acetyl-CoA carboxylase, biotin carboxylase subunit: accC (J5O05_08855); acetyl-CoA carboxylase carboxyl transferase subunit alpha: accA (J5O05_15520); acetyl-CoA carboxylase carboxyl transferase subunit beta: J5O05_03650; acetyl-CoA carboxylase biotin carboxyl carrier protein: J5O05_08850.
Step 2: Malonyl-CoA <=> Malonyl-[acyl-carrier protein]. Malonyl-CoA + Acyl-carrier protein <=> CoA + Malonyl-[acyl-carrier protein] (R01626, EC 2.3.1.39). Catalysed by [acyl-carrier-protein] S-malonyltransferase: fabD (J5O05_02270).
Step 3: From the substrate of step 1: Acetyl-CoA <=> Acetyl-[acyl-carrier protein]. Reaction R01624. No gene is listed for this step.
Step 4: Acetyl-[acyl-carrier protein] + Malonyl-[acyl-carrier protein] <=> Acetoacetyl-[acp]. Reaction R04355 (fabB, fabF), as in step 1 of reaction sequence 1.
- Alternative to steps 3-4: Acetyl-CoA + Malonyl-[acyl-carrier protein] <=> Acetoacetyl-[acp]. Acetyl-CoA + Malonyl-[acyl-carrier protein] <=> Acetoacetyl-[acp] + CoA + CO2 (R10707, EC 2.3.1.180). Catalysed by 3-oxoacyl-[acyl-carrier-protein] synthase III: J5O05_11125, J5O05_19665; acetoacetyl-[acyl-carrier protein] synthase: J5O05_01935.

Reaction sequence 21
Step 1: D-Glucose 1-phosphate <=> dTDP-glucose. dTTP + D-Glucose 1-phosphate <=> Diphosphate + dTDP-glucose (R02328, EC 2.7.7.24). Catalysed by glucose-1-phosphate thymidylyltransferase: rfbA (J5O05_07070), rfbA (J5O05_07200).
Step 2: dTDP-glucose <=> dTDP-4-oxo-6-deoxy-D-glucose. dTDP-glucose <=> dTDP-4-oxo-6-deoxy-D-glucose + H2O (R06513, EC 4.2.1.46). Catalysed by dTDP-glucose 4,6-dehydratase: rfbB (J5O05_07205), J5O05_14475.
Step 3: dTDP-4-oxo-6-deoxy-D-glucose <=> dTDP-4-dehydro-beta-L-rhamnose (R06514, EC 5.1.3.13). Catalysed by dTDP-4-dehydrorhamnose 3,5-epimerase: rfbC (J5O05_07060).
Step 4: dTDP-4-dehydro-beta-L-rhamnose <=> dTDP-L-rhamnose. dTDP-L-rhamnose + NADP+ <=> dTDP-4-dehydro-beta-L-rhamnose + NADPH + H+ (R02777, EC 1.1.1.133). Catalysed by dTDP-4-dehydrorhamnose reductase: rfbD (J5O05_06915), rfbD (J5O05_07065), J5O05_14395.

Reaction sequence 22
Step 1: Octanoyl-[acp] <=> [Lipoyl-carrier protein E2]-N6-octanoyl-L-lysine. Octanoyl-[acp] + Lipoyl-carrier protein E2 <=> [Lipoyl-carrier protein E2]-N6-octanoyl-L-lysine + Acyl-carrier protein (R12427, EC 2.3.1.181). Catalysed by lipoyl(octanoyl) transferase: lipB (J5O05_04170).
Step 2: [Lipoyl-carrier protein E2]-N6-octanoyl-L-lysine <=> Enzyme N6-(dihydrolipoyl)lysine. [Lipoyl-carrier protein E2]-N6-octanoyl-L-lysine + [Fe-S] cluster scaffold protein carrying a [4Fe-4S]2+ cluster + 2 S-Adenosyl-L-methionine + 2 Reduced [2Fe-2S] ferredoxin + 8 H+ <=> Enzyme N6-(dihydrolipoyl)lysine + [Fe-S] cluster scaffold protein + 2 Hydrogen sulfide + 4 Fe2+ + 2 L-Methionine + 2 5'-Deoxyadenosine + 2 Oxidized [2Fe-2S] ferredoxin (R12423, EC 2.8.1.8). Catalysed by lipoyl synthase: lipA (J5O05_04175).
Step 3: From the substrate of step 1: Octanoyl-[acp] <=> [Glycine cleavage system H]-N6-octanoyl-L-lysine. Octanoyl-[acp] + Glycine cleavage system H <=> [Glycine cleavage system H]-N6-octanoyl-L-lysine + Acyl-carrier protein (R12428, EC 2.3.1.181). Catalysed by lipoyl(octanoyl) transferase: lipB.
Step 4: [Glycine cleavage system H]-N6-octanoyl-L-lysine <=> Dihydrolipoylprotein. [Glycine cleavage system H]-N6-octanoyl-L-lysine + [Fe-S] cluster scaffold protein carrying a [4Fe-4S]2+ cluster + 2 S-Adenosyl-L-methionine + 2 Reduced [2Fe-2S] ferredoxin + 8 H+ <=> Dihydrolipoylprotein + [Fe-S] cluster scaffold protein + 2 Hydrogen sulfide + 4 Fe2+ + 2 L-Methionine + 2 5'-Deoxyadenosine + 2 Oxidized [2Fe-2S] ferredoxin (R12424, EC 2.8.1.8). Catalysed by lipoyl synthase: lipA.

Reaction sequence 23
Step 1: 3-Phospho-D-glycerate <=> 3-Phosphonooxypyruvate. 3-Phospho-D-glycerate + NAD+ <=> 3-Phosphonooxypyruvate + NADH + H+ (R01513, EC 1.1.1.95). Catalysed by D-3-phosphoglycerate dehydrogenase / 2-oxoglutarate reductase: serA (J5O05_06020).
Step 2: 3-Phosphonooxypyruvate <=> O-Phospho-L-serine. O-Phospho-L-serine + 2-Oxoglutarate <=> 3-Phosphonooxypyruvate + L-Glutamate (R04173, EC 2.6.1.52). Catalysed by phosphoserine aminotransferase: serC.
Step 3: O-Phospho-L-serine <=> L-Serine. O-Phospho-L-serine + H2O <=> L-Serine + Orthophosphate (R00582, EC 3.1.3.3). Catalysed by phosphoserine phosphatase: serB (J5O05_06035).

Reaction sequence 24
Step 1: L-Glutamate <=> L-Glutamyl 5-phosphate. ATP + L-Glutamate <=> ADP + L-Glutamyl 5-phosphate (R00239, EC 2.7.2.11). Catalysed by glutamate 5-kinase: proB (J5O05_06155), proB (J5O05_06750).
Step 2: L-Glutamyl 5-phosphate <=> L-Glutamate 5-semialdehyde. L-Glutamate 5-semialdehyde + Orthophosphate + NADP+ <=> L-Glutamyl 5-phosphate + NADPH + H+ (R03313, EC 1.2.1.41). Catalysed by glutamate-5-semialdehyde dehydrogenase: J5O05_06745.
Step 3: L-Glutamate 5-semialdehyde <=> (S)-1-Pyrroline-5-carboxylate. L-Glutamate 5-semialdehyde <=> (S)-1-Pyrroline-5-carboxylate + H2O (R03314). Non-enzymatic.
Step 4: (S)-1-Pyrroline-5-carboxylate <=> L-Proline. L-Proline + NADP+ <=> (S)-1-Pyrroline-5-carboxylate + NADPH + H+ (R01251, EC 1.5.1.2). Catalysed by pyrroline-5-carboxylate reductase: J5O05_06300.

Reaction sequence 25
Step 1: alpha-D-Glucose <=> alpha-D-Glucose 6-phosphate. ATP + alpha-D-Glucose <=> ADP + alpha-D-Glucose 6-phosphate (R01786, EC 2.7.1.2). Catalysed by glucokinase: glk (J5O05_16825).
Step 2: alpha-D-Glucose 6-phosphate <=> D-Glucose 1-phosphate. D-Glucose 1-phosphate <=> alpha-D-Glucose 6-phosphate (R00959, EC 5.4.2.2). Catalysed by phosphoglucomutase: J5O05_00655.
Step 3: D-Glucose 1-phosphate <=> UDP-glucose. UTP + D-Glucose 1-phosphate <=> Diphosphate + UDP-glucose (R00289, EC 2.7.7.9). Catalysed by UTP--glucose-1-phosphate uridylyltransferase: galU (J5O05_14210).

Reaction sequence 26
Step 1: Carbamoyl phosphate + L-Ornithine <=> L-Citrulline. Carbamoyl phosphate + L-Ornithine <=> Orthophosphate + L-Citrulline (R01398, EC 2.1.3.3). Catalysed by ornithine carbamoyltransferase: J5O05_12155.
Step 2: L-Citrulline + L-Aspartate <=> N-(L-Arginino)succinate. ATP + L-Citrulline + L-Aspartate <=> AMP + Diphosphate + N-(L-Arginino)succinate (R01954, EC 6.3.4.5). Catalysed by argininosuccinate synthase: J5O05_12160.
Step 3: N-(L-Arginino)succinate <=> L-Arginine + Fumarate. N-(L-Arginino)succinate <=> Fumarate + L-Arginine (R01086, EC 4.3.2.1). Catalysed by argininosuccinate lyase: argH (J5O05_12165).

Reaction sequence 27
Step 1: L-Serine <=> O-Acetyl-L-serine. L-Serine + Acetyl-CoA <=> O-Acetyl-L-serine + CoA (R00586, EC 2.3.1.30). Catalysed by serine O-acetyltransferase: cysE (J5O05_06100).
Step 2: O-Acetyl-L-serine + Hydrogen sulfide <=> L-Cysteine. O-Acetyl-L-serine + Hydrogen sulfide <=> L-Cysteine + Acetate (R00897, EC 2.5.1.47). Catalysed by cysteine synthase: cysK (J5O05_02710).

Reaction sequence 28
Step 1: L-Glutamate <=> gamma-L-Glutamyl-L-cysteine. ATP + L-Glutamate + L-Cysteine <=> ADP + Orthophosphate + gamma-L-Glutamyl-L-cysteine (R00894, EC 6.3.2.2). Catalysed by glutamate---cysteine ligase: J5O05_02795.
Step 2: gamma-L-Glutamyl-L-cysteine <=> Glutathione. ATP + gamma-L-Glutamyl-L-cysteine + Glycine <=> ADP + Orthophosphate + Glutathione (R00497, EC 6.3.2.3). Catalysed by glutathione synthase: gshB (J5O05_06265), gshB (J5O05_13450).

Reaction sequence 29
Step 1: UDP-glucose <=> UDP-glucuronate. UDP-glucose + H2O + 2 NAD+ <=> UDP-glucuronate + 2 NADH + 2 H+ (R00286, EC 1.1.1.22). Catalysed by UDPglucose 6-dehydrogenase: J5O05_07105.
Step 2: UDP-glucuronate <=> UDP-D-galacturonate (R01385, EC 5.1.3.6). Catalysed by UDP-glucuronate 4-epimerase: J5O05_02355.

Reaction sequence 30 (genes listed for only part of it)
Step 1: GTP <=> Formamidopyrimidine nucleoside triphosphate. GTP + H2O <=> Formamidopyrimidine nucleoside triphosphate (R00428, EC 3.5.4.16). Catalysed by GTP cyclohydrolase IA: folE (J5O05_09420); GTP cyclohydrolase IB: J5O05_05575.
Step 2: Formamidopyrimidine nucleoside triphosphate <=> 2,5-Diaminopyrimidine nucleoside triphosphate. Formamidopyrimidine nucleoside triphosphate + H2O <=> 2,5-Diaminopyrimidine nucleoside triphosphate + Formate (R05046, EC 3.5.4.16). Catalysed by GTP cyclohydrolase IA: folE; GTP cyclohydrolase IB: J5O05_05575.
Step 3: 2,5-Diaminopyrimidine nucleoside triphosphate <=> 2,5-Diamino-6-(5'-triphosphoryl-3',4'-trihydroxy-2'-oxopentyl)-amino-4-oxopyrimidine (R05048, EC 3.5.4.16). Catalysed by GTP cyclohydrolase IA: folE; GTP cyclohydrolase IB: J5O05_05575.
Step 4: 2,5-Diamino-6-(5'-triphosphoryl-3',4'-trihydroxy-2'-oxopentyl)-amino-4-oxopyrimidine <=> 7,8-Dihydroneopterin 3'-triphosphate. 7,8-Dihydroneopterin 3'-triphosphate + H2O <=> 2,5-Diamino-6-(5'-triphosphoryl-3',4'-trihydroxy-2'-oxopentyl)-amino-4-oxopyrimidine (R04639, EC 3.5.4.16). Catalysed by GTP cyclohydrolase IA: folE; GTP cyclohydrolase IB: J5O05_05575.
Step 5: 7,8-Dihydroneopterin 3'-triphosphate <=> Dihydroneopterin phosphate. 7,8-Dihydroneopterin 3'-triphosphate + H2O <=> Dihydroneopterin phosphate + Diphosphate (R04638, EC 3.6.1.67). Catalysed by dihydroneopterin triphosphate diphosphatase: nudB (J5O05_19505).
Step 6: Dihydroneopterin phosphate <=> 7,8-Dihydroneopterin. Reaction R04621. No gene is listed for this step.
- Alternative to steps 5-6: 7,8-Dihydroneopterin 3'-triphosphate <=> 7,8-Dihydroneopterin. 7,8-Dihydroneopterin 3'-triphosphate + 3 H2O <=> 7,8-Dihydroneopterin + 3 Orthophosphate (R04620, EC 3.1.3.1). Catalysed by alkaline phosphatase: J5O05_15780, J5O05_20330; alkaline phosphatase D: J5O05_02640, J5O05_04365.
Step 7: 7,8-Dihydroneopterin <=> 6-(Hydroxymethyl)-7,8-dihydropterin. 7,8-Dihydroneopterin <=> Glycolaldehyde + 6-(Hydroxymethyl)-7,8-dihydropterin (R03504, EC 4.1.2.25). Catalysed by 7,8-dihydroneopterin aldolase/epimerase/oxygenase: folB (J5O05_12970).
Step 8: 6-(Hydroxymethyl)-7,8-dihydropterin <=> 6-Hydroxymethyl-7,8-dihydropterin diphosphate. ATP + 6-(Hydroxymethyl)-7,8-dihydropterin <=> AMP + 6-Hydroxymethyl-7,8-dihydropterin diphosphate (R03503, EC 2.7.6.3). Catalysed by 2-amino-4-hydroxy-6-hydroxymethyldihydropteridine diphosphokinase: folK (J5O05_12975).
Step 9: From the product of step 7: 6-(Hydroxymethyl)-7,8-dihydropterin <=> Dihydropteroate. Reaction R03066. No gene is listed for this step.
Step 10: From the product of step 8: 6-Hydroxymethyl-7,8-dihydropterin diphosphate <=> Dihydropteroate. Reaction R03067. No gene is listed for this step.
Step 11: Dihydropteroate <=> Dihydrofolate. ATP + Dihydropteroate + L-Glutamate <=> ADP + Orthophosphate + Dihydrofolate (R02237, EC 6.3.2.12, 6.3.2.17). Catalysed by dihydrofolate synthase / folylpolyglutamate synthase: folC (J5O05_03645).
Step 12: Dihydrofolate <=> Tetrahydrofolate. Tetrahydrofolate + NAD+ <=> Dihydrofolate + NADH + H+ (R00936, EC 1.5.1.3). Catalysed by dihydrofolate reductase: folA (J5O05_12820); dihydromonapterin reductase / dihydrofolate reductase: folM (J5O05_09415). Alternatively: Tetrahydrofolate + NADP+ <=> Dihydrofolate + NADPH + H+ (R00939, EC 1.5.1.3). Catalysed by dihydrofolate reductase: folA; dihydromonapterin reductase / dihydrofolate reductase: folM.

Reaction sequence 31 (genes listed for only part of it)
Step 1: CO2 + D-Ribulose 1,5-bisphosphate <=> 3-Phospho-D-glycerate. Reaction R00024. No gene is listed for this step.
Step 2: 3-Phospho-D-glycerate <=> 3-Phospho-D-glyceroyl phosphate. ATP + 3-Phospho-D-glycerate <=> ADP + 3-Phospho-D-glyceroyl phosphate (R01512, EC 2.7.2.3). Catalysed by phosphoglycerate kinase: J5O05_12695.
Step 3: 3-Phospho-D-glyceroyl phosphate <=> D-Glyceraldehyde 3-phosphate. D-Glyceraldehyde 3-phosphate + Orthophosphate + NAD+ <=> 3-Phospho-D-glyceroyl phosphate + NADH + H+ (R01061, EC 1.2.1.12). Catalysed by glyceraldehyde 3-phosphate dehydrogenase (phosphorylating): J5O05_02390, gap (J5O05_02740).
Step 4: D-Glyceraldehyde 3-phosphate <=> Glycerone phosphate. Reaction R01015. No gene is listed for this step.
Step 5: D-Glyceraldehyde 3-phosphate + Glycerone phosphate <=> D-Fructose 1,6-bisphosphate. D-Fructose 1,6-bisphosphate <=> Glycerone phosphate + D-Glyceraldehyde 3-phosphate (R01068, EC 4.1.2.13). Catalysed by fructose-bisphosphate aldolase, class II: J5O05_12700.
Step 6: D-Fructose 1,6-bisphosphate <=> D-Fructose 6-phosphate. D-Fructose 1,6-bisphosphate + H2O <=> D-Fructose 6-phosphate + Orthophosphate (R00762, EC 3.1.3.11). Catalysed by fructose-1,6-bisphosphatase I: J5O05_12425.

The pathway described above: Metabolic pathways - Pseudoalteromonas xiamenensis
KEGG pathway pxi01100
